Organism: Saccharomyces cerevisiae
Category: Metabolic

Summary
The biosynthesis of cardiolipin (CL) begins in the endoplasmic reticulum. Glycerone phosphate interacts with an NADPH resulting in the release of NADP and glycerol 3-phosphate. Glycerol 3-phosphate reacts with glycerol-3-phosphate O-acyltransferase resulting in the release of 1-acyl-sn-glycerol 3-phosphate (lysophosphatidic acid or LysoPA). The resulting compound reacts with an acyl-CoA via lysophosphatidate acyltransferase, resulting in the release of a phosphatidic acid (PA or 1,2-diacyl-sn-glycerol 3-phosphate). Phosphatidic acid is transported to the mitochondrial outer membrane. Once in, it gets transported into the mitochondrial inner membrane. The phosphatidic acid reacts with cytidine triphosphate through a phosphatidate cytidyltransferase resulting in the release of a CDP-diacylglycerol (CDP-DG). The resulting compound reacts with a glycerol 3-phosphate through a CDP-diacylglycerol-glycerol-3-phosphate 3-phosphatidyltransferase resulting in the release of cytidine monophosphate and phosphatidylglycerophosphate (PGP). PGP reacts with phosphatidylglycerophosphatase GEP4 resulting in the release of phosphatidylglycerol (PG). PG reacts with a CDP-DG through a cardiolipin synthase resulting in the release of CL and cytidine monophosphate. Cardiolipin remodelling begins with the removal of an acyl chain to form 1-monolysocardiolipin (1-MLCL) via the lipase Cld1p. This is followed by the enzyme Taz1p transferring an acyl chain from a phospholipid (e.g. phosphatidylcholine) to reform cardiolipin.

Proteins
Glycerol-3-phosphate O-acyltransferase 2 (GPT2, P36148); Glycerol-3-phosphate O-acyltransferase 1 (SCT1, P32784); acyl-CoA:lyso-phospholipid acyltransferase (ALE1, Q08548); Probable 1-acyl-sn-glycerol-3-phosphate acyltransferase (SLC1, P33333); Lipase 4 (TGL4, P36165); Lysophosphatidic acid:oleoyl-CoA acyltransferase 1 (LOA1, Q06508); Lipase 5 (TGL5, Q12043); CDP-diacylglycerol--glycerol-3-phosphate 3-phosphatidyltransferase (PGS1, P25578); Phosphatidate cytidylyltransferase, mitochondrial (TAM41, P53230); Phosphatidylglycerophosphatase GEP4, mitochondrial (GEP4, P38812); Protein UPS1, mitochondrial (UPS1, Q05776); Mitochondrial distribution and morphology protein 34 (MDM34, P53083); Phosphatidate cytidylyltransferase (CDS1, P38221); Mitochondrial distribution and morphology protein 35 (MDM35, O60200); Maintenance of mitochondrial morphology protein 1 (MMM1, P41800); Mitochondrial distribution and morphology protein 10 (MDM10, P18409); Mitochondrial distribution and morphology protein 12 (MDM12, Q92328); Cardiolipin synthase (CMP-forming) (CRD1, Q07560); lipase Cldp1 (CENPK1137D_3078, N1P9W4); transacylase Taz1p (CENPK1137D_1833, N1NWI7)

Metabolites
(2E)-Hexadecenoyl-CoA; 1-MLCL(0:0/16:0/16:0/16:0); 1-palmitoylglycerol 3-phosphate; 2-MLCL(16:0/16:0/16:0/0:0); CDP-DG(15:1(11Z)/27:1(11Z)); CDP-DG(15:1(9Z)/15:1(11Z)); CL(15:1(9Z)/15:1(11Z)/15:1(11Z)/27:1(11Z)); Coenzyme A; Cytidine monophosphate; Cytidine triphosphate; Glycerol 3-phosphate; Glycerone phosphate; Hydrogen Ion; NADP; NADPH; PA(15:1(9Z)/15:1(11Z)); PG(15:1(9Z)/15:1(11Z)); PGP(15:1(9Z)/15:1(11Z)); Palmityl-CoA; Phosphate; Pyrophosphate; Water

Reactions and transport
1. Hydrogen Ion + Glycerone phosphate + NADPH => NADP + Glycerol 3-phosphate
2. (2E)-Hexadecenoyl-CoA + Glycerol 3-phosphate => Coenzyme A + 1-palmitoylglycerol 3-phosphate; catalyst: Glycerol-3-phosphate O-acyltransferase (GPT2, SCT1)
3. Palmityl-CoA + 1-palmitoylglycerol 3-phosphate => Coenzyme A + PA(15:1(9Z)/15:1(11Z)); catalyst: oleoyl-CoA: lysophosphatidate acyltransferase (LOA1, ALE1, TGL4, SLC1, TGL5)
4. Transport: PA(15:1(9Z)/15:1(11Z)) [Mitochondrial Outer Membrane] => PA(15:1(9Z)/15:1(11Z)) [Inner Membrane]; transporter: Ups1/Mdm35p heterodimer (UPS1, MDM35)
5. Transport: PA(15:1(9Z)/15:1(11Z)) [Endoplasmic Reticulum] => PA(15:1(9Z)/15:1(11Z)) [Mitochondrial Outer Membrane]; transporter: ERMES COMPLEX (MMM1, MDM12, MDM10, MDM34)
6. PA(15:1(9Z)/15:1(11Z)) + Cytidine triphosphate + Hydrogen Ion => CDP-DG(15:1(9Z)/15:1(11Z)) + Pyrophosphate; catalyst: Phosphatidate cytidylyltransferase (CDS1, TAM41); EC 2.7.7.41
7. CDP-DG(15:1(9Z)/15:1(11Z)) + Glycerol 3-phosphate => Cytidine monophosphate + Hydrogen Ion + PGP(15:1(9Z)/15:1(11Z)); catalyst: CDP-diacylglycerol--glycerol-3-phosphate 3-phosphatidyltransferase (PGS1); EC 2.7.8.5
8. Water + PGP(15:1(9Z)/15:1(11Z)) => PG(15:1(9Z)/15:1(11Z)) + Phosphate; catalyst: Phosphatidylglycerophosphatase GEP4, mitochondrial (GEP4); EC 3.1.3.27
9. PG(15:1(9Z)/15:1(11Z)) + CDP-DG(15:1(11Z)/27:1(11Z)) => Cytidine monophosphate + Hydrogen Ion + CL(15:1(9Z)/15:1(11Z)/15:1(11Z)/27:1(11Z)); catalyst: Cardiolipin synthase (CMP-forming) (CRD1); EC 2.7.8.41
10. CL(15:1(9Z)/15:1(11Z)/15:1(11Z)/27:1(11Z)) => CL(15:1(9Z)/15:1(11Z)/15:1(11Z)/27:1(11Z)) (the change is not specified)
11. CL(15:1(9Z)/15:1(11Z)/15:1(11Z)/27:1(11Z)) => 1-MLCL(0:0/16:0/16:0/16:0); catalyst: lipase Cldp1 (CENPK1137D_3078)
12. 1-MLCL(0:0/16:0/16:0/16:0) => 2-MLCL(16:0/16:0/16:0/0:0)
13. 2-MLCL(16:0/16:0/16:0/0:0) => 2-MLCL(16:0/16:0/16:0/0:0) (the change is not specified)
14. 2-MLCL(16:0/16:0/16:0/0:0) => CL(15:1(9Z)/15:1(11Z)/15:1(11Z)/27:1(11Z)); catalyst: transacylase Taz1p (CENPK1137D_1833)

Pathway: Cardiolipin Biosynthesis CL(15:1(9Z)/15:1(11Z)/15:1(11Z)/27:1(11Z)) (SMP0011252, PW012110)